B_producta (DriesClose/Validation-PaRMMoSaHN): linustatin bioactivation
Organism: an organism or community that the file does not name
15 reactions and 4 genes.

reaction | equation | compartment | EC | gene rule | PMID
cellobiose glucohydrolase | H2O + CELB → 2 beta-D-Glucose | cytosol | 3.2.1.21 | OCPOBL_15710 or OCPOBL_19785 or OCPOBL_20655 or OCPOBL_24175 | -
cellobiose glucohydrolase | H2O + CELB → 2 D-Glucose | cytosol | 3.2.1.21 | OCPOBL_15710 or OCPOBL_19785 or OCPOBL_20655 or OCPOBL_24175 | -
beta-glucosidase (methyl-alpha-D-glucoside) | H2O + alpha-Methyl-D-glucoside ⇌ D-Glucose + Methanol | cytosol | 3.2.1.21 | OCPOBL_15710 or OCPOBL_19785 or OCPOBL_20655 or OCPOBL_24175 | -
beta-glucosidase | H2O + beta-Methylglucoside ⇌ D-Glucose + Methanol | cytosol | 3.2.1.21 | OCPOBL_15710 or OCPOBL_19785 or OCPOBL_20655 or OCPOBL_24175 | -
beta-D-Glucosyl-2-coumarinate glucohydrolase | H2O + beta-D-Glucosyl-2-coumarinate → D-Glucose + 2-Coumarinate | cytosol | 3.2.1.21 | OCPOBL_15710 or OCPOBL_19785 or OCPOBL_20655 or OCPOBL_24175 | -
D-Glucoside glucohydrolase | H2O + D-Glucoside → D-Glucose + ROH | cytosol | 3.2.1.21 | OCPOBL_15710 or OCPOBL_19785 or OCPOBL_20655 or OCPOBL_24175 | -
Cyanoglycoside glucohydrolase | H2O + Cyanoglycoside → D-Glucose + Cyanohydrin | cytosol | 3.2.1.21 | OCPOBL_15710 or OCPOBL_19785 or OCPOBL_20655 or OCPOBL_24175 | -
cellobiose glucohydrolase | H2O + beta-Cellobiose → 2 beta-D-Glucose | cytosol | 3.2.1.21 | OCPOBL_15710 or OCPOBL_19785 or OCPOBL_20655 or OCPOBL_24175 | -
cellobiose glucohydrolase | H2O + alpha-Cellobiose → 2 ALPHA-D-GLUCOSE | cytosol | 3.2.1.21 | OCPOBL_15710 or OCPOBL_19785 or OCPOBL_20655 or OCPOBL_24175 | -
Cyanoglycoside glucohydrolase | H2O + Cyanoglycoside → beta-D-Glucose + Cyanohydrin | cytosol | 3.2.1.21 | OCPOBL_15710 or OCPOBL_19785 or OCPOBL_20655 or OCPOBL_24175 | -
Cyanoglycoside glucohydrolase | H2O + Cyanoglycoside → Cyanohydrin + ALPHA-D-GLUCOSE | cytosol | 3.2.1.21 | OCPOBL_15710 or OCPOBL_19785 or OCPOBL_20655 or OCPOBL_24175 | -
beta-D-Glucosyl-2-coumarinate glucohydrolase | H2O + beta-D-Glucosyl-2-coumarinate → beta-D-Glucose + 2-Coumarinate | cytosol | 3.2.1.21 | OCPOBL_15710 or OCPOBL_19785 or OCPOBL_20655 or OCPOBL_24175 | -
beta-D-Glucosyl-2-coumarinate glucohydrolase | H2O + beta-D-Glucosyl-2-coumarinate → 2-Coumarinate + ALPHA-D-GLUCOSE | cytosol | 3.2.1.21 | OCPOBL_15710 or OCPOBL_19785 or OCPOBL_20655 or OCPOBL_24175 | -
1,4-beta-D-Glucan glucohydrolase | H2O + Cellulose → beta-D-Glucose | cytosol | 3.2.1.21 | OCPOBL_15710 or OCPOBL_19785 or OCPOBL_20655 or OCPOBL_24175 | -
Extracellular cellulose degradation | 499 H2O + Cellulose-e0 → 500 D-Glucose | extracellular space | 3.2.1.21 | OCPOBL_15710 or OCPOBL_19785 or OCPOBL_20655 or OCPOBL_24175 | -

Genes: OCPOBL_15710, OCPOBL_19785, OCPOBL_20655, OCPOBL_24175